Cardiolipin Biosynthesis CL(8:0/16:0/i-22:0/i-22:0) (SMP0234620)

Organism: Homo sapiens
Category: Metabolite Pathway / Metabolic

Summary
Cardiolipin (CL) is an important component of the inner mitochondrial membrane where it constitutes about 20% of the total lipid composition. It is essential for the optimal function of numerous enzymes that are involved in mitochondrial energy metabolism (Wikipedia). Cardiolipin biosynthesis occurs mainly in the mitochondria, but there also exists an alternative synthesis route for CDP-diacylglycerol that takes place in the endoplasmic reticulum. This second route may supplement this pathway. All membrane-localized enzymes are coloured dark green in the image. First, dihydroxyacetone phosphate (or glycerone phosphate) from glycolysis is used by the cytosolic enzyme glycerol-3-phosphate dehydrogenase [NAD(+)] to synthesize sn-glycerol 3-phosphate. Second, the mitochondrial outer membrane enzyme glycerol-3-phosphate acyltransferase esterifies an acyl-group to the sn-1 position of sn-glycerol 3-phosphate to form 1-acyl-sn-glycerol 3-phosphate (lysophosphatidic acid or LPA). Third, the enzyme 1-acyl-sn-glycerol-3-phosphate acyltransferase converts LPA into phosphatidic acid (PA or 1,2-diacyl-sn-glycerol 3-phosphate) by esterifying an acyl-group to the sn-2 position of the glycerol backbone. PA is then transferred to the inner mitochondrial membrane to continue cardiolipin synthesis. Fourth, magnesium-dependent phosphatidate cytidylyltransferase catalyzes the conversion of PA into CDP-diacylglycerol. Fifth, CDP-diacylglycerol--glycerol-3-phosphate 3-phosphatidyltransferase synthesizes phosphatidylglycerophosphate (PGP). Sixth, phosphatidylglycerophosphatase and protein-tyrosine phosphatase dephosphorylates PGP to form phosphatidylglycerol (PG). Last, cardiolipin synthase catalyzes the synthesis of cardiolipin by transferring a phosphatidyl group from a second CDP-diacylglycerol to PG. It requires a divalent metal cation cofactor.

Proteins
Glycerol-3-phosphate dehydrogenase [NAD(+)], cytoplasmic (GPD1, P21695); 1-Acyl-sn-glycerol-3-phosphate acyltransferase epsilon (AGPAT5, Q9NUQ2); Phosphatidate cytidylyltransferase 2 (CDS2, O95674); CDP-diacylglycerol--glycerol-3-phosphate 3-phosphatidyltransferase, mitochondrial (PGS1, Q32NB8); Phosphatidylglycerophosphatase and protein-tyrosine phosphatase 1 (PTPMT1, Q8WUK0); Cardiolipin synthase (CRLS1, Q9UJA2); Glycerol-3-phosphate acyltransferase

Genes in the diagram
GPAM

Metabolites
CDP-DG(i-22:0/i-22:0); Coenzyme A; Cytidine monophosphate; Cytidine triphosphate; Dihydroxyacetone phosphate; Glycerol 3-phosphate; Hydrogen Ion; LysoPA(8:0/0:0); NAD; NADH; Octanoyl-CoA; PA(8:0/16:0); PG(16:0/16:0); Phosphate; Pyrophosphate; Water

Reactions among these elements
1. Dihydroxyacetone phosphate + NADH => Glycerol 3-phosphate + NAD; enzyme: Glycerol-3-phosphate dehydrogenase [NAD(+)], cytoplasmic (GPD1)
2. Octanoyl-CoA + Glycerol 3-phosphate => Coenzyme A + LysoPA(8:0/0:0); enzyme: Glycerol-3-phosphate acyltransferase (GPAM)

References
PMID 16678169, PMID 21173190, PMID 22409430, PMID 16460752, PMID 24549054, PMID 7772607, PMID 14702039, PMID 17974005